Cardiolipin Biosynthesis CL(13:0/13:0/22:0/25:0) (SMP0225221)

Organism: Homo sapiens
Category: Metabolite Pathway / Metabolic

Summary
Cardiolipin (CL) is an important component of the inner mitochondrial membrane where it constitutes about 20% of the total lipid composition. It is essential for the optimal function of numerous enzymes that are involved in mitochondrial energy metabolism (Wikipedia). Cardiolipin biosynthesis occurs mainly in the mitochondria, but there also exists an alternative synthesis route for CDP-diacylglycerol that takes place in the endoplasmic reticulum. This second route may supplement this pathway. All membrane-localized enzymes are coloured dark green in the image. First, dihydroxyacetone phosphate (or glycerone phosphate) from glycolysis is used by the cytosolic enzyme glycerol-3-phosphate dehydrogenase [NAD(+)] to synthesize sn-glycerol 3-phosphate. Second, the mitochondrial outer membrane enzyme glycerol-3-phosphate acyltransferase esterifies an acyl-group to the sn-1 position of sn-glycerol 3-phosphate to form 1-acyl-sn-glycerol 3-phosphate (lysophosphatidic acid or LPA). Third, the enzyme 1-acyl-sn-glycerol-3-phosphate acyltransferase converts LPA into phosphatidic acid (PA or 1,2-diacyl-sn-glycerol 3-phosphate) by esterifying an acyl-group to the sn-2 position of the glycerol backbone. PA is then transferred to the inner mitochondrial membrane to continue cardiolipin synthesis. Fourth, magnesium-dependent phosphatidate cytidylyltransferase catalyzes the conversion of PA into CDP-diacylglycerol. Fifth, CDP-diacylglycerol--glycerol-3-phosphate 3-phosphatidyltransferase synthesizes phosphatidylglycerophosphate (PGP). Sixth, phosphatidylglycerophosphatase and protein-tyrosine phosphatase dephosphorylates PGP to form phosphatidylglycerol (PG). Last, cardiolipin synthase catalyzes the synthesis of cardiolipin by transferring a phosphatidyl group from a second CDP-diacylglycerol to PG. It requires a divalent metal cation cofactor.

Proteins
Glycerol-3-phosphate dehydrogenase [NAD(+)], cytoplasmic (GPD1, P21695); 1-Acyl-sn-glycerol-3-phosphate acyltransferase epsilon (AGPAT5, Q9NUQ2); Phosphatidate cytidylyltransferase 2 (CDS2, O95674); CDP-diacylglycerol--glycerol-3-phosphate 3-phosphatidyltransferase, mitochondrial (PGS1, Q32NB8); Phosphatidylglycerophosphatase and protein-tyrosine phosphatase 1 (PTPMT1, Q8WUK0); Cardiolipin synthase (CRLS1, Q9UJA2); Glycerol-3-phosphate acyltransferase

Genes in the diagram
GPAM

Metabolites
CDP-DG(22:0/25:0); Coenzyme A; Cytidine monophosphate; Cytidine triphosphate; Dihydroxyacetone phosphate; Glycerol 3-phosphate; Hydrogen Ion; NAD; NADH; PG(16:0/16:0); Phosphate; Pyrophosphate; Tridecanoyl-CoA; Water

Reactions among these elements
1. Dihydroxyacetone phosphate + NADH => Glycerol 3-phosphate + NAD; catalyst: Glycerol-3-phosphate dehydrogenase [NAD(+)], cytoplasmic (GPD1)

References
PMID 16678169, PMID 21173190, PMID 22409430, PMID 16460752, PMID 24549054, PMID 7772607, PMID 14702039, PMID 17974005